1382923.3 (emmamglass/Bacterial_Pathogens_GENRE_Database): Starch and sucrose metabolism
Organism: Helicobacter pylori oki154
5 reactions and 4 genes.
The model file names no subsystems; reactions are grouped by the subsystem or pathway that their identifiers have in BiGG, VMH, KEGG or MetaCyc, so a group may be only a fragment of its pathway.
Identifiers like dds:Ddes_2045 are KEGG genes, often of other species, which seem to stand in for this genome's matching genes.

reaction | equation | compartment | EC | gene rule | PMID
beta-D-Glucose 1-phosphate 1,6-phosphomutase | beta-D-Glucose 1-phosphate <-> beta-D-Glucose 6-phosphate | cytosol | 5.4.2.6 | dds:Ddes_2045 | -
Maltose-6'-phosphate 6-phosphoglucohydrolase | maltose-6-phosphate + H2O <-> ALPHA-D-GLUCOSE + 6-O-phosphonato-alpha-D-glucopyranose | cytosol | 3.2.1.122 | elp:P12B_c3817 | -
Alpha,Alpha-Trehalose-6-Phosphate Phosphoglucohydrolase | Trehalose 6-phosphate + H2O <-> ALPHA-D-GLUCOSE + 6-O-phosphonato-alpha-D-glucopyranose | cytosol | 3.2.1.122 | elp:P12B_c3817 | -
UDP glucuronic epimerase | UDPglucuronate <-> UDPgalacturonate | cytosol | 5.1.3.6 | deo:CAY53_10930 | -
UDP-glucose:glycogen 4-alpha-D-glucosyltransferase | UDP -> UDP-glucose | cytosol | 2.4.1.11, 2.4.1.12, 2.4.1.168 | slac:SKTS_32390 | -

Genes: dds:Ddes_2045, elp:P12B_c3817, deo:CAY53_10930, slac:SKTS_32390